One subsystem of SRR9220573.asm1 (Gibbons-Lab/2021_microbiome_course_data), a genome-scale metabolic model of an organism or community that the file does not name: 401 reactions and 336 genes (part 1 of 3).
The model file names no subsystems; reactions are grouped by the subsystem or pathway that their identifiers have in BiGG, VMH, KEGG or MetaCyc, so a group may be only a fragment of its pathway.

1. 1,2 diacylglycerol transport via flipping (periplasm to cytoplasm, n-C14:0)
   1,2-Diacyl-sn-glycerol (ditetradecanoyl, n-C14:0) [periplasm] -> 1,2-Diacyl-sn-glycerol (ditetradecanoyl, n-C14:0) [cytosol]

2. 1,2 diacylglycerol transport via flipping (periplasm to cytoplasm, n-C16:0)
   1,2-Diacyl-sn-glycerol (dihexadecanoyl, n-C16:0) [periplasm] -> 1,2-Diacyl-sn-glycerol (dihexadecanoyl, n-C16:0) [cytosol]

3. 1,2 diacylglycerol transport via flipping (periplasm to cytoplasm, n-C18:0)
   1,2-Diacyl-sn-glycerol (dioctadecanoyl, n-C18:0) [periplasm] -> 1,2-Diacyl-sn-glycerol (dioctadecanoyl, n-C18:0) [cytosol]

4. 1,2 diacylglycerol transport via flipping (periplasm to cytoplasm, n-C18:1)
   1,2-Diacyl-sn-glycerol (dioctadec-11-enoyl, n-C18:1) [periplasm] -> 1,2-Diacyl-sn-glycerol (dioctadec-11-enoyl, n-C18:1) [cytosol]

5. (R)-Propane-1,2-diol facilitated transport (periplasm)
   (R)-Propane-1,2-diol [periplasm] <-> (R)-Propane-1,2-diol [cytosol]
   Genes: k141_12_551

6. (S)-Propane-1,2-diol facilitated transport (periplasm)
   (S)-Propane-1,2-diol [periplasm] <-> (S)-Propane-1,2-diol [cytosol]
   Genes: k141_12_551

7. 1,4-alpha-D-glucan transport via ABC system (periplasm)
   1,4-alpha-D-glucan [periplasm] + ATP [cytosol] + H2O [cytosol] -> 1,4-alpha-D-glucan [cytosol] + ADP [cytosol] + H+ [cytosol] + Phosphate [cytosol]
   Genes: k141_23_245 and k141_23_246 and k141_23_247 and k141_23_248

8. 2,3-diaminopropionate transport in via proton symport
   2,3-diaminopropionate [periplasm] + H+ [periplasm] -> 2,3-diaminopropionate [cytosol] + H+ [cytosol]

9. 2 5 diketo D gluconate transport via proton symport  reversible  periplasm
   2,5-diketo-D-gluconate [periplasm] + H+ [periplasm] -> 2,5-diketo-D-gluconate [cytosol] + H+ [cytosol]

10. 2-Acyl-sn-glycero-3-phosphatidate (n-C12:0) transporter via facilitated diffusion (periplasm)
   2-dodecanoyl-sn-glycerol 3-phosphate [periplasm] -> 2-dodecanoyl-sn-glycerol 3-phosphate [cytosol]
   Genes: k141_16_279

11. 2-Acyl-sn-glycero-3-phosphatidate (n-C14:1) transporter via facilitated diffusion (periplasm)
   2-tetradec-7-enoyl-sn-glycerol 3-phosphate [periplasm] -> 2-tetradec-7-enoyl-sn-glycerol 3-phosphate [cytosol]
   Genes: k141_16_279

12. 2-Acyl-sn-glycero-3-phosphatidate (n-C16:1) transporter via facilitated diffusion (periplasm)
   2-hexadec-9-enoyl-sn-glycerol 3-phosphate [periplasm] -> 2-hexadec-9-enoyl-sn-glycerol 3-phosphate [cytosol]
   Genes: k141_16_279

13. 2-Acyl-sn-glycero-3-phosphoethanolamine (n-C12:0) transporter via facilitated diffusion (periplasm)
   2-Acyl-sn-glycero-3-phosphoethanolamine (n-C12:0) [periplasm] -> 2-Acyl-sn-glycero-3-phosphoethanolamine (n-C12:0) [cytosol]
   Genes: k141_16_279

14. 2-Acyl-sn-glycero-3-phosphoethanolamine (n-C14:0) transporter via facilitated diffusion (periplasm)
   2-Acyl-sn-glycero-3-phosphoethanolamine (n-C14:0) [periplasm] -> 2-Acyl-sn-glycero-3-phosphoethanolamine (n-C14:0) [cytosol]
   Genes: k141_16_279

15. 2-Acyl-sn-glycero-3-phosphoethanolamine (n-C14:1) transporter via facilitated diffusion (periplasm)
   2-Acyl-sn-glycero-3-phosphoethanolamine (n-C14:1) [periplasm] -> 2-Acyl-sn-glycero-3-phosphoethanolamine (n-C14:1) [cytosol]
   Genes: k141_16_279

16. 2-Acyl-sn-glycero-3-phosphoethanolamine (n-C16:0) transporter via facilitated diffusion (periplasm)
   2-Acyl-sn-glycero-3-phosphoethanolamine (n-C16:0) [periplasm] -> 2-Acyl-sn-glycero-3-phosphoethanolamine (n-C16:0) [cytosol]
   Genes: k141_16_279

17. 2-Acyl-sn-glycero-3-phosphoethanolamine (n-C16:1) transporter via facilitated diffusion (periplasm)
   2-Acyl-sn-glycero-3-phosphoethanolamine (n-C16:1) [periplasm] -> 2-Acyl-sn-glycero-3-phosphoethanolamine (n-C16:1) [cytosol]
   Genes: k141_16_279

18. 2-Acyl-sn-glycero-3-phosphoethanolamine (n-C18:0) transporter via facilitated diffusion (periplasm)
   2-Acyl-sn-glycero-3-phosphoethanolamine (n-C18:0) [periplasm] -> 2-Acyl-sn-glycero-3-phosphoethanolamine (n-C18:0) [cytosol]
   Genes: k141_16_279

19. 2-Acyl-sn-glycero-3-phosphoethanolamine (n-C18:1) transporter via facilitated diffusion (periplasm)
   2-Acyl-sn-glycero-3-phosphoethanolamine (n-C18:1) [periplasm] -> 2-Acyl-sn-glycero-3-phosphoethanolamine (n-C18:1) [cytosol]
   Genes: k141_16_279

20. 2-Acyl-sn-glycero-3-phosphoglycerol (n-C12:0) transporter via facilitated diffusion (periplasm)
   2-Acyl-sn-glycero-3-phosphoglycerol (n-C12:0) [periplasm] -> 2-Acyl-sn-glycero-3-phosphoglycerol (n-C12:0) [cytosol]
   Genes: k141_16_279

21. 2-Acyl-sn-glycero-3-phosphoglycerol (n-C14:0) transporter via facilitated diffusion (periplasm)
   2-Acyl-sn-glycero-3-phosphoglycerol (n-C14:0) [periplasm] -> 2-Acyl-sn-glycero-3-phosphoglycerol (n-C14:0) [cytosol]
   Genes: k141_16_279

22. 2-Acyl-sn-glycero-3-phosphoglycerol (n-C14:1) transporter via facilitated diffusion (periplasm)
   2-Acyl-sn-glycero-3-phosphoglycerol (n-C14:1) [periplasm] -> 2-Acyl-sn-glycero-3-phosphoglycerol (n-C14:1) [cytosol]
   Genes: k141_16_279

23. 2-Acyl-sn-glycero-3-phosphoglycerol (n-C16:0) transporter via facilitated diffusion (periplasm)
   2-Acyl-sn-glycero-3-phosphoglycerol (n-C16:0) [periplasm] -> 2-Acyl-sn-glycero-3-phosphoglycerol (n-C16:0) [cytosol]
   Genes: k141_16_279

24. 2-Acyl-sn-glycero-3-phosphoglycerol (n-C16:1) transporter via facilitated diffusion (periplasm)
   2-Acyl-sn-glycero-3-phosphoglycerol (n-C16:1) [periplasm] -> 2-Acyl-sn-glycero-3-phosphoglycerol (n-C16:1) [cytosol]
   Genes: k141_16_279

25. 2-Acyl-sn-glycero-3-phosphoglycerol (n-C18:0) transporter via facilitated diffusion (periplasm)
   2-Acyl-sn-glycero-3-phosphoglycerol (n-C18:0) [periplasm] -> 2-Acyl-sn-glycero-3-phosphoglycerol (n-C18:0) [cytosol]
   Genes: k141_16_279

26. 2-Acyl-sn-glycero-3-phosphoglycerol (n-C18:1) transporter via facilitated diffusion (periplasm)
   2-Acyl-sn-glycero-3-phosphoglycerol (n-C18:1) [periplasm] -> 2-Acyl-sn-glycero-3-phosphoglycerol (n-C18:1) [cytosol]
   Genes: k141_16_279

27. 2 ketogluconate transporter
   2-Dehydro-D-gluconate [periplasm] + H+ [periplasm] -> 2-Dehydro-D-gluconate [cytosol] + H+ [cytosol]
   Genes: k141_39_203

28. D Glycerate 2 phosphate phosphate antiporter periplasm
   D-Glycerate 2-phosphate [periplasm] + Phosphate [cytosol] -> D-Glycerate 2-phosphate [cytosol] + Phosphate [periplasm]
   Genes: k141_12_333

29. H+/Isovalerate symport (periplasm)
   3-Methylbutanoic acid [periplasm] + H+ [periplasm] -> 3-Methylbutanoic acid [cytosol] + H+ [cytosol]
   Genes: k141_23_205

30. Na+/Isovalerate symport (periplasm)
   3-Methylbutanoic acid [periplasm] + Sodium [periplasm] -> 3-Methylbutanoic acid [cytosol] + Sodium [cytosol]
   Genes: k141_23_205

31. 3OXOADPt LPAREN pp RPAREN
   3-Oxoadipate [periplasm] + H+ [periplasm] -> 3-Oxoadipate [cytosol] + H+ [cytosol]
   Genes: k141_25_10

32. 3 Phospho D glycerate phosphate antiporter periplasm
   3-Phospho-D-glycerate [periplasm] + Phosphate [cytosol] -> 3-Phospho-D-glycerate [cytosol] + Phosphate [periplasm]
   Genes: k141_12_333

33. 4 hydroxyphenylacetate transport in via proton symport periplasm
   4-Hydroxyphenylacetate [periplasm] + H+ [periplasm] -> 4-Hydroxyphenylacetate [cytosol] + H+ [cytosol]
   Genes: k141_12_327

34. 4 hydroxyphenylacetate transport in via proton symport periplasm
   4 Hydroxyphenylacetic acid C8H8O3 [periplasm] + H+ [periplasm] -> 4 Hydroxyphenylacetic acid C8H8O3 [cytosol] + H+ [cytosol]
   Genes: k141_12_327

35. 4-hydroxy-L-threonine transport
   4-Hydroxy-L-threonine [periplasm] + H+ [periplasm] -> 4-Hydroxy-L-threonine [cytosol] + H+ [cytosol]
   Genes: k141_32_379

36. 5-Dehydro-D-gluconate transport via proton symport, reversible (periplasm)
   5-Dehydro-D-gluconate [periplasm] + H+ [periplasm] -> 5-Dehydro-D-gluconate [cytosol] + H+ [cytosol]
   Genes: k141_16_30

37. 5-Methylthio-D-ribose transport via proton symport (periplasm)
   5-Methylthio-D-ribose [periplasm] + H+ [periplasm] -> 5-Methylthio-D-ribose [cytosol] + H+ [cytosol]

38. 4-aminobutyrate transport in via proton symport (periplasm)
   4-Aminobutanoate [periplasm] + H+ [periplasm] -> 4-Aminobutanoate [cytosol] + H+ [cytosol]
   Genes: k141_34_61

39. Acetoacetate transport via proton symport  (periplasm)
   Acetoacetate [periplasm] + H+ [periplasm] -> Acetoacetate [cytosol] + H+ [cytosol]
   Genes: k141_12_347

40. Acetaldehyde reversible transport (periplasm)
   Acetaldehyde [periplasm] <-> Acetaldehyde [cytosol]
   Genes: none (spontaneous)

41. N-acetylneuraminate proton symport (periplasm)
   N-Acetylneuraminate [periplasm] + H+ [periplasm] -> N-Acetylneuraminate [cytosol] + H+ [cytosol]
   Genes: k141_32_476

42. Citrate transport via sodium symport  periplasm
   Cis-Aconitate [periplasm] + Sodium [periplasm] -> Cis-Aconitate [cytosol] + Sodium [cytosol]
   Genes: k141_34_53 and k141_34_54 and k141_34_55

43. Cisaconitate transport periplasm
   Cis-Aconitate [periplasm] -> Cis-Aconitate [cytosol]
   Genes: k141_34_53 and k141_34_54 and k141_34_55

44. O-Acetyl-L-serine export via facilitated transport
   O-Acetyl-L-serine [cytosol] -> O-Acetyl-L-serine [periplasm]
   Genes: k141_13_27

45. Acetate reversible transport via proton symport (periplasm)
   Acetate [periplasm] + H+ [periplasm] -> Acetate [cytosol] + H+ [cytosol]
   Genes: k141_23_205 or k141_32_191

46. Na+/Acetate symport (periplasm)
   Acetate [periplasm] + Sodium [periplasm] -> Acetate [cytosol] + Sodium [cytosol]
   Genes: k141_23_205

47. Acetate transport in via proton symport
   Acetate [periplasm] + 2 H+ [periplasm] -> Acetate [cytosol] + 2 H+ [cytosol]
   Genes: k141_39_176

48. Adenine transport via proton symport (reversible) (periplasm)
   Adenine [periplasm] + H+ [periplasm] -> Adenine [cytosol] + H+ [cytosol]
   Genes: k141_17_34 or k141_17_81 or k141_39_292

49. Adenosine transport in via proton symport (periplasm)
   Adenosine [periplasm] + H+ [periplasm] -> Adenosine [cytosol] + H+ [cytosol]
   Genes: k141_12_180 or k141_32_256

50. AEP transport via ABC system periplasm
   2-Aminoethylphosphonate [periplasm] + ATP [cytosol] + H2O [cytosol] -> 2-Aminoethylphosphonate [cytosol] + ADP [cytosol] + H+ [cytosol] + Phosphate [cytosol]
   Genes: (k141_10_41 and k141_13_25) or (k141_21_311 and k141_21_312 and k141_21_313) or (k141_23_177 and k141_23_178 and k141_23_179)

51. Aminoimidazole riboside facilitated transport periplasm
   Aminoimidazole-riboside [periplasm] <-> Aminoimidazole-riboside [cytosol]

52. 2-oxoglutarate reversible transport via symport (periplasm)
   2-Oxoglutarate [periplasm] + H+ [periplasm] -> 2-Oxoglutarate [cytosol] + H+ [cytosol]
   Genes: k141_25_10

53. D-alanyl-D-alanine (DalaDala) transport via ABC system (periplasm)
   D-Alanyl-D-alanine [periplasm] + ATP [cytosol] + H2O [cytosol] -> ADP [cytosol] + D-Alanyl-D-alanine [cytosol] + H+ [cytosol] + Phosphate [cytosol]
   Genes: (k141_13_54 and k141_13_56 and k141_13_57 and k141_13_58) or (k141_13_54 and k141_13_55 and k141_13_56 and k141_13_57 and k141_13_58) or (k141_39_188 and k141_39_189 and k141_39_190 and k141_39_191 and k141_39_192)

54. Allantoin transport in via proton symport (periplasm)
   Allantoin [periplasm] + H+ [periplasm] -> Allantoin [cytosol] + H+ [cytosol]

55. D-allose transport via ABC system (periplasm)
   D-Allose [periplasm] + ATP [cytosol] + H2O [cytosol] -> ADP [cytosol] + D-Allose [cytosol] + H+ [cytosol] + Phosphate [cytosol]
   Genes: k141_12_420 and k141_17_109 and k141_17_110

56. Ampicilin transport  periplasm
   Ampicillin [periplasm] -> Ampicillin [cytosol]

57. L-asparagine reversible transport via proton symport (periplasm)
   L-Asparagine [periplasm] + H+ [periplasm] -> L-Asparagine [cytosol] + H+ [cytosol]
   Genes: k141_20_11

58. Arsenite efflux via ATP hydrolysis (periplasm), EC 3.6.3.16
   Arsenite [cytosol] + ATP [cytosol] + H2O [cytosol] -> ADP [cytosol] + Arsenite [periplasm] + H+ [cytosol] + Phosphate [cytosol]
   Genes: k141_16_199

59. Arsenate reversible transport via symport (periplasm)
   Arsenate [periplasm] + H+ [periplasm] -> Arsenate [cytosol] + H+ [cytosol]
   Genes: k141_36_102 or k141_39_155

60. L-aspartate transport via ABC system (periplasm), EC 3.6.3.21
   L-Aspartate [periplasm] + ATP [cytosol] + H2O [cytosol] -> ADP [cytosol] + L-Aspartate [cytosol] + H+ [cytosol] + Phosphate [cytosol]
   Genes: (k141_21_27 and k141_21_28 and k141_21_29 and k141_21_30) or (k141_32_523 and k141_32_524 and k141_32_525 and k141_32_526)

61. L-aspartate uptake via facillitated diffusion
   L-Aspartate [periplasm] <-> L-Aspartate [cytosol]
   Genes: k141_20_230

62. Succinate:aspartate antiporter (periplasm)
   L-Aspartate [periplasm] + Succinate [cytosol] <-> L-Aspartate [cytosol] + Succinate [periplasm]
   Genes: k141_21_54 or k141_23_101 or k141_23_160

63. Succinate transport via diffusion in (periplasm)
   Succinate [periplasm] <-> Succinate [cytosol]
   Genes: k141_20_230

64. Citrate transport via succinate antiport (periplasm)
   Citrate [periplasm] + Succinate [cytosol] -> Citrate [cytosol] + Succinate [periplasm]
   Genes: k141_21_63

65. Succinate transport via proton symport (2 H) (periplasm)
   2 H+ [periplasm] + Succinate [periplasm] -> 2 H+ [cytosol] + Succinate [cytosol]
   Genes: k141_32_191 or k141_39_176

66. Succinate:fumarate antiporter (periplasm)
   Fumarate [periplasm] + Succinate [cytosol] <-> Fumarate [cytosol] + Succinate [periplasm]
   Genes: k141_21_54 or k141_23_101 or k141_23_160

67. Fumarate transport via diffusion in (periplasm)
   Fumarate [periplasm] <-> Fumarate [cytosol]
   Genes: k141_20_230

68. Succintate transport via proton symport (3 H) (periplasm)
   3 H+ [periplasm] + Succinate [periplasm] -> 3 H+ [cytosol] + Succinate [cytosol]
   Genes: k141_23_101 or k141_23_160

69. Succinate:malate antiporter (periplasm)
   L-Malate [periplasm] + Succinate [cytosol] <-> L-Malate [cytosol] + Succinate [periplasm]
   Genes: k141_21_54 or k141_23_101 or k141_23_160

70. Succinate:D-tartrate antiporter (periplasm)
   Succinate [cytosol] + D-tartrate [periplasm] <-> Succinate [periplasm] + D-tartrate [cytosol]
   Genes: k141_23_160

71. Tartrate/succinate antiporter (periplasm)
   Succinate [cytosol] + L-tartrate [periplasm] <-> Succinate [periplasm] + L-tartrate [cytosol]
   Genes: k141_32_326

72. Aspartate transport via proton symport (2 H) (periplasm)
   L-Aspartate [periplasm] + 2 H+ [periplasm] -> L-Aspartate [cytosol] + 2 H+ [cytosol]
   Genes: k141_39_176

73. L-asparate transport via proton symport (3 H) (periplasm)
   L-Aspartate [periplasm] + 3 H+ [periplasm] -> L-Aspartate [cytosol] + 3 H+ [cytosol]
   Genes: k141_23_101 or k141_23_160

74. L-aspartate transport in via proton symport (periplasm)
   L-Aspartate [periplasm] + H+ [periplasm] -> L-Aspartate [cytosol] + H+ [cytosol]
   Genes: k141_23_195

75. Beta-alanine transport in via proton symport (periplasm)
   Beta-Alanine [periplasm] + H+ [periplasm] -> Beta-Alanine [cytosol] + H+ [cytosol]
   Genes: k141_23_47 or k141_27_39 or k141_34_61

76. Biotin transport via proton symport (periplasm)
   Biotin [periplasm] + H+ [periplasm] -> Biotin [cytosol] + H+ [cytosol]

77. Butanesulfonate transport via ABC system (periplasm)
   ATP [cytosol] + Butanesulfonate [periplasm] + H2O [cytosol] -> ADP [cytosol] + Butanesulfonate [cytosol] + H+ [cytosol] + Phosphate [cytosol]
   Genes: k141_21_306 or k141_36_39 or (k141_21_305 and k141_21_306) or (k141_36_36 and k141_36_39) or (k141_21_305 and k141_21_306 and k141_21_307) or (k141_36_36 and k141_36_37 and k141_36_39)

78. Butyrate transport via proton symport, reversible (periplasm)
   Butyrate (n-C4:0) [periplasm] + H+ [periplasm] -> Butyrate (n-C4:0) [cytosol] + H+ [cytosol]
   Genes: k141_12_347 or k141_23_205

79. Butyrate transport via sodium symport (periplasm)
   Butyrate (n-C4:0) [periplasm] + Sodium [periplasm] -> Butyrate (n-C4:0) [cytosol] + Sodium [cytosol]
   Genes: k141_23_205

80. Benzoate transport in via proton symport (periplasm)
   Benzoate [periplasm] + H+ [periplasm] -> Benzoate [cytosol] + H+ [cytosol]
   Genes: k141_21_166

81. Benzoate transport in via proton symport  2H
   Benzoate [periplasm] + 2 H+ [periplasm] -> Benzoate [cytosol] + 2 H+ [cytosol]
   Genes: k141_39_176

82. Calcium transport via ABC system (periplasm), EC 3.6.3.8
   ATP [cytosol] + Calcium [periplasm] + H2O [cytosol] -> ADP [cytosol] + Calcium [cytosol] + H+ [cytosol] + Phosphate [cytosol]
   Genes: k141_23_210 or k141_23_221

83. L-Cysteinylglycine (Cys-Gly) transport via ABC system (periplasm)
   ATP [cytosol] + Cys Gly [periplasm] + H2O [cytosol] -> ADP [cytosol] + Cys Gly [cytosol] + H+ [cytosol] + Phosphate [cytosol]
   Genes: k141_39_188 and k141_39_189 and k141_39_190 and k141_39_191 and k141_39_192

84. Choline transport via ABC system (periplasm)
   ATP [cytosol] + Choline [periplasm] + H2O [cytosol] -> ADP [cytosol] + Choline [cytosol] + H+ [cytosol] + Phosphate [cytosol]
   Genes: (k141_34_77 and k141_34_78) or (k141_12_443 and k141_12_444 and k141_12_445) or (k141_9_4 and k141_9_5 and k141_9_7) or (k141_9_5 and k141_9_6 and k141_9_7) or (k141_12_442 and k141_12_443 and k141_12_444 and k141_12_445)

85. Choline transport via proton symport (periplasm)
   Choline [periplasm] + H+ [periplasm] -> Choline [cytosol] + H+ [cytosol]
   Genes: k141_21_104 or k141_32_158

86. Choline  sodium cotransport
   Choline [periplasm] + Sodium [periplasm] -> Choline [cytosol] + Sodium [cytosol]
   Genes: k141_21_104

87. Citrate transport via sodium symport  periplasm
   Citrate [periplasm] + Sodium [periplasm] -> Citrate [cytosol] + Sodium [cytosol]
   Genes: k141_34_53 and k141_34_54 and k141_34_55

88. Citrate proton symport periplasm
   Citrate [periplasm] + H+ [periplasm] -> Citrate [cytosol] + H+ [cytosol]
   Genes: k141_21_11 or k141_39_70

89. Citrate transport periplasm
   Citrate [periplasm] -> Citrate [cytosol]
   Genes: k141_34_53 and k141_34_54 and k141_34_55

90. Chloramphenicol transport via diffusion  periplasm to cytosol
   Chloramphenicol [periplasm] -> Chloramphenicol [cytosol]

91. CO2 transporter via diffusion (periplasm)
   CO2 [periplasm] <-> CO2 [cytosol]
   Genes: none (spontaneous)

92. Coprogen transport via ABC system (periplasm)
   ATP [cytosol] + Coprogen [periplasm] + H2O [cytosol] -> ADP [cytosol] + Coprogen [cytosol] + H+ [cytosol] + Phosphate [cytosol]
   Genes: k141_32_47 and k141_32_48 and k141_32_49

93. L-carnitine transport via ABC system (periplasm)
   ATP [cytosol] + L-Carnitine [periplasm] + H2O [cytosol] -> ADP [cytosol] + L-Carnitine [cytosol] + H+ [cytosol] + Phosphate [cytosol]
   Genes: (k141_34_77 and k141_34_78) or (k141_34_77 and k141_34_78 and k141_34_79) or (k141_9_4 and k141_9_5 and k141_9_7) or (k141_9_5 and k141_9_6 and k141_9_7)

94. L-carnitine outward transport (H+ antiport)
   L-Carnitine [periplasm] + H+ [periplasm] -> L-Carnitine [cytosol] + H+ [cytosol]
   Genes: k141_23_171 or k141_32_192

95. Carnitine/butyrobetaine antiporter (periplasm)
   L-Carnitine [periplasm] + Gamma-butyrobetaine [cytosol] -> L-Carnitine [cytosol] + Gamma-butyrobetaine [periplasm]
   Genes: k141_32_158

96. Cytosine transport in via proton symport (periplasm)
   Cytosine [periplasm] + H+ [periplasm] -> Cytosine [cytosol] + H+ [cytosol]

97. Crotonobetaine transport via ABC system (periplasm)
   ATP [cytosol] + Crotonobetaine [periplasm] + H2O [cytosol] -> ADP [cytosol] + Crotonobetaine [cytosol] + H+ [cytosol] + Phosphate [cytosol]
   Genes: k141_34_77 and k141_34_78 and k141_34_79

98. Cronobetaine outward transport (H+ antiport)
   Crotonobetaine [periplasm] + H+ [periplasm] <-> Crotonobetaine [cytosol] + H+ [cytosol]
   Genes: k141_23_171 or k141_32_192

99. Copper transport via ABC system (periplasm), EC 3.6.3.4
   ATP [cytosol] + Copper [periplasm] + H2O [cytosol] -> ADP [cytosol] + Copper [cytosol] + H+ [cytosol] + Phosphate [cytosol]
   Genes: k141_21_170 or (k141_16_375 and k141_20_420)

100. Cyanate transport via proton symport  periplasm
   Hydrogen cyanide [periplasm] + H+ [periplasm] -> Hydrogen cyanide [cytosol] + H+ [cytosol]
   Genes: k141_12_200 or k141_9_210

101. Cyanate transport via proton symport (periplasm)
   Cyanate [periplasm] + H+ [periplasm] -> Cyanate [cytosol] + H+ [cytosol]
   Genes: k141_12_200

102. D-cysteine uptake via ABC system (periplasm)
   ATP [cytosol] + D-Cysteine [periplasm] + H2O [cytosol] -> ADP [cytosol] + D-Cysteine [cytosol] + H+ [cytosol] + Phosphate [cytosol]

103. Cytidine transport in via proton symport (periplasm)
   Cytidine [periplasm] + H+ [periplasm] -> Cytidine [cytosol] + H+ [cytosol]
   Genes: k141_12_180 or k141_32_256

104. Co transport via diffusion (periplasm to cytosol)
   Carbon monoxide [periplasm] <-> Carbon monoxide [cytosol]
   Genes: none (spontaneous)

105. Deoxyadenosine transport in via proton symport (periplasm)
   Deoxyadenosine [periplasm] + H+ [periplasm] -> Deoxyadenosine [cytosol] + H+ [cytosol]
   Genes: k141_12_180 or k141_32_256

106. D-alanine transport via ABC peptide transporter
   D-Alanine [periplasm] + ATP [cytosol] + H2O [cytosol] -> ADP [cytosol] + D-Alanine [cytosol] + H+ [cytosol] + Phosphate [cytosol]
   Genes: k141_39_104 and k141_39_105 and k141_39_106 and k141_39_107 and k141_39_110

107. D-alanine transport in via proton symport (periplasm)
   D-Alanine [periplasm] + H+ [periplasm] -> D-Alanine [cytosol] + H+ [cytosol]
   Genes: k141_23_47 or k141_27_39

108. M-diaminopimelic acid ABC transport (periplasm)
   Meso-2,6-Diaminoheptanedioate [periplasm] + ATP [cytosol] + H2O [cytosol] -> Meso-2,6-Diaminoheptanedioate [cytosol] + ADP [cytosol] + H+ [cytosol] + Phosphate [cytosol]
   Genes: k141_20_490

109. Deoxycytidine transport in via proton symport (periplasm)
   Deoxycytidine [periplasm] + H+ [periplasm] -> Deoxycytidine [cytosol] + H+ [cytosol]
   Genes: k141_12_180 or k141_32_256

110. 2-dehydro-3-deoxy-D-gluconate transport via proton symport, reversible (periplasm)
   2-Dehydro-3-deoxy-D-gluconate [periplasm] + H+ [periplasm] -> 2-Dehydro-3-deoxy-D-gluconate [cytosol] + H+ [cytosol]
   Genes: k141_24_73 or k141_32_78

111. Deoxyguanosine transport in via proton symport (periplasm)
   Deoxyguanosine [periplasm] + H+ [periplasm] -> Deoxyguanosine [cytosol] + H+ [cytosol]
   Genes: k141_32_256

112. Dihydroxyacetone transport via facilitated diffusion (periplasm)
   Dihydroxyacetone [periplasm] <-> Dihydroxyacetone [cytosol]

113. Deoxyinosine transport in via proton symport (periplasm)
   Deoxyinosine [periplasm] + H+ [periplasm] -> Deoxyinosine [cytosol] + H+ [cytosol]
   Genes: k141_32_256

114. Deoxy D ribose transport via proton symport periplasm
   Deoxyribose [periplasm] + H+ [periplasm] -> Deoxyribose [cytosol] + H+ [cytosol]
   Genes: k141_17_41

115. D-serine transport in via proton symport (periplasm)
   H+ [periplasm] + D-Serine [periplasm] -> H+ [cytosol] + D-Serine [cytosol]
   Genes: k141_23_47 or k141_27_39

116. Deoxyuridine transport in via proton symport (periplasm)
   Deoxyuridine [periplasm] + H+ [periplasm] -> Deoxyuridine [cytosol] + H+ [cytosol]
   Genes: k141_12_180 or k141_32_256

117. D-xylonate reversible tranposrt (periplasm)
   D-Xylonate [periplasm] <-> D-Xylonate [cytosol]

118. 1-deoxy-d-xyluose transport
   1-deoxy-D-xylulose [periplasm] + H+ [periplasm] -> 1-deoxy-D-xylulose [cytosol] + H+ [cytosol]

119. D-lactate transport via proton symport (periplasm)
   H+ [periplasm] + D-Lactate [periplasm] -> H+ [cytosol] + D-Lactate [cytosol]
   Genes: k141_39_243

120. Ethanolamine transport in via proton symport
   Ethanolamine [periplasm] + H+ [periplasm] -> Ethanolamine [cytosol] + H+ [cytosol]
   Genes: k141_12_131 or k141_23_166

121. Ethanesulfonate transport via ABC system (periplasm)
   ATP [cytosol] + Ethanesulfonate [periplasm] + H2O [cytosol] -> ADP [cytosol] + Ethanesulfonate [cytosol] + H+ [cytosol] + Phosphate [cytosol]
   Genes: k141_21_306 or k141_36_39 or (k141_21_305 and k141_21_306) or (k141_36_36 and k141_36_39) or (k141_21_305 and k141_21_306 and k141_21_307) or (k141_36_36 and k141_36_37 and k141_36_39)

122. Ethanol reversible transport via diffusion (periplasm)
   Ethanol [periplasm] <-> Ethanol [cytosol]
   Genes: none (spontaneous)

123. Fructose-6-phosphate transport via phosphate antiport (periplasm)
   D-Fructose 6-phosphate [periplasm] + 2 Phosphate [cytosol] -> D-Fructose 6-phosphate [cytosol] + 2 Phosphate [periplasm]
   Genes: k141_17_36

124. Fatty-acid--CoA ligase (butanoate transport via vectoral Co-A coupling)
   ATP [cytosol] + Butyrate (n-C4:0) [periplasm] + CoA [cytosol] + H+ [periplasm] -> AMP [cytosol] + Butanoyl-CoA [cytosol] + H+ [cytosol] + Diphosphate [cytosol]
   Genes: k141_32_161

125. Fatty-acid--CoA ligase (isovalerate transport via vectoral Co-A coupling)
   3-Methylbutanoic acid [periplasm] + ATP [cytosol] + CoA [cytosol] + H+ [periplasm] -> AMP [cytosol] + H+ [cytosol] + Isovaleryl-CoA [cytosol] + Diphosphate [cytosol]
   Genes: k141_32_161

126. Fatty-acid--CoA ligase (pentanoate / valerate transport via vectoral Co-A coupling)
   ATP [cytosol] + CoA [cytosol] + H+ [periplasm] + Pentanoate [periplasm] -> AMP [cytosol] + H+ [cytosol] + Diphosphate [cytosol] + Pentanoyl-CoA [cytosol]
   Genes: k141_20_293 or k141_32_161

127. FAD transporter, periplasm
   FAD [cytosol] -> FAD [periplasm]
   Genes: k141_2_1

128. Formaldehyde transport via diffusion (periplasm)
   Formaldehyde [periplasm] <-> Formaldehyde [cytosol]
   Genes: none (spontaneous)

129. Iron (III) transport via ABC system (GTP) (periplasm)
   Iron (Fe3+) [periplasm] + GTP [cytosol] + H2O [cytosol] -> Iron (Fe3+) [cytosol] + GDP [cytosol] + H+ [cytosol] + Phosphate [cytosol]
   Genes: k141_39_56

130. Enterochelin transport2 via ABC system periplasm
   ATP [cytosol] + Enterochelin [cytosol] + H2O [cytosol] -> ADP [cytosol] + Enterochelin [periplasm] + H+ [cytosol] + Phosphate [cytosol]
   Genes: k141_36_17

131. Enterochelin transport (secretion)
   Enterochelin [cytosol] + H+ [periplasm] -> Enterochelin [periplasm] + H+ [cytosol]
   Genes: k141_21_83

132. FMN transporter, periplasm
   FMN C17H19N4O9P [cytosol] -> FMN C17H19N4O9P [periplasm]
   Genes: k141_2_1

133. Formamide transport
   Formamide [cytosol] <-> Formamide [periplasm]

134. D-fructuronate transport via proton symport, reversible (periplasm)
   D-Fructuronate [periplasm] + H+ [periplasm] -> D-Fructuronate [cytosol] + H+ [cytosol]
   Genes: k141_16_30 or k141_39_61

135. L-fucose transport via proton symport (periplasm)
   L-Fucose [periplasm] + H+ [periplasm] -> L-Fucose [cytosol] + H+ [cytosol]
   Genes: k141_17_41

136. Fumarate transport via proton symport (2 H) (periplasm)
   Fumarate [periplasm] + 2 H+ [periplasm] -> Fumarate [cytosol] + 2 H+ [cytosol]
   Genes: k141_39_176

137. Fumarate transport via proton symport (3 H) (periplasm)
   Fumarate [periplasm] + 3 H+ [periplasm] -> Fumarate [cytosol] + 3 H+ [cytosol]
   Genes: k141_21_54 or k141_23_101 or k141_23_160

138. Sn-glycerol-3-phosphocholine transport via ABC system (periplasm)
   ATP [cytosol] + Sn-Glycero-3-phosphocholine [periplasm] + H2O [cytosol] -> ADP [cytosol] + Sn-Glycero-3-phosphocholine [cytosol] + H+ [cytosol] + Phosphate [cytosol]
   Genes: k141_39_100 and k141_39_101 and k141_39_102 and k141_39_103

139. Sn-glycerol-3-phosphoethanolamine transport via ABC system (periplasm)
   ATP [cytosol] + Sn-Glycero-3-phosphoethanolamine [periplasm] + H2O [cytosol] -> ADP [cytosol] + Sn-Glycero-3-phosphoethanolamine [cytosol] + H+ [cytosol] + Phosphate [cytosol]
   Genes: k141_39_100 and k141_39_101 and k141_39_102 and k141_39_103

140. Sn-glycerol-3-phosphoglycerol transport via ABC system (periplasm)
   ATP [cytosol] + Glycerophosphoglycerol [periplasm] + H2O [cytosol] -> ADP [cytosol] + Glycerophosphoglycerol [cytosol] + H+ [cytosol] + Phosphate [cytosol]
   Genes: k141_39_100 and k141_39_101 and k141_39_102 and k141_39_103

141. Sn-glycerol-3-phosphoethanolamine transport via ABC system (periplasm)
   ATP [cytosol] + Sn-Glycero-3-phospho-1-inositol [periplasm] + H2O [cytosol] -> ADP [cytosol] + Sn-Glycero-3-phospho-1-inositol [cytosol] + H+ [cytosol] + Phosphate [cytosol]
   Genes: k141_39_100 and k141_39_101 and k141_39_102 and k141_39_103

142. Sn-glycerol-3-phosphoserine transport via ABC system (periplasm)
   ATP [cytosol] + Glycerophosphoserine [periplasm] + H2O [cytosol] -> ADP [cytosol] + Glycerophosphoserine [cytosol] + H+ [cytosol] + Phosphate [cytosol]
   Genes: k141_39_100 and k141_39_101 and k141_39_102 and k141_39_103

143. Glucose-6-phosphate transport via phosphate antiport (periplasm)
   D-Glucose 6-phosphate [periplasm] + 2 Phosphate [cytosol] -> D-Glucose 6-phosphate [cytosol] + 2 Phosphate [periplasm]
   Genes: k141_17_36

144. L-galactonate transport via proton symport (periplasm)
   L-Galactonate [periplasm] + H+ [periplasm] -> L-Galactonate [cytosol] + H+ [cytosol]

145. D-galactonate transport via proton symport (periplasm)
   D-Galactonate [periplasm] + H+ [periplasm] -> D-Galactonate [cytosol] + H+ [cytosol]
   Genes: k141_17_63

146. D-galactarte transport via proton symport, reversible (periplasm)
   D-Galactarate [periplasm] + H+ [periplasm] -> D-Galactarate [cytosol] + H+ [cytosol]
   Genes: k141_12_327 or k141_16_324 or k141_17_63 or k141_32_385

147. D-galacturonate transport via proton symport, reversible (periplasm)
   D-Galacturonate [periplasm] + H+ [periplasm] -> D-Galacturonate [cytosol] + H+ [cytosol]
   Genes: k141_32_359 or (k141_16_2 and k141_16_3 and k141_16_4)

148. D-galactose transport via ABC system (periplasm), EC 3.6.3.17
   ATP [cytosol] + D-Galactose [periplasm] + H2O [cytosol] -> ADP [cytosol] + D-Galactose [cytosol] + H+ [cytosol] + Phosphate [cytosol]
   Genes: (k141_12_419 and k141_12_420 and k141_12_421) or (k141_23_24 and k141_23_25 and k141_23_27) or (k141_23_24 and k141_23_25 and k141_23_26 and k141_23_27)

Subsystem: Transport, Inner Membrane